P2_G8 (Mvgnu/glyclact): TCA cycle
Organism: an organism or community that the file does not name
4 reactions and 4 genes.
The model file names no subsystems; reactions are grouped by the subsystem or pathway that their identifiers have in BiGG, VMH, KEGG or MetaCyc, so a group may be only a fragment of its pathway.

reaction | equation | compartment | EC | gene rule | PMID
FRD5 | Fumarate + Menaquinol 6 → Menaquinone 6 + Succinate | cytosol | 1.3.99.1 | - | -
Pyruvate carboxylase | ATP + Bicarbonate + Pyruvate → ADP + H+ + Oxaloacetate + Phosphate | cytosol | 6.4.1.1 | MBJDDIIC_02624 | -
Pyruvate dehydrogenase (dihydrolipoamide dehydrogenase) reversible | Dihydrolipoamide + NAD+ → H+ + Lipoamide + NADH | cytosol | 1.8.1.4 | MBJDDIIC_01319 or MBJDDIIC_01829 | -
Oxoglutarate dehydrogenase (lipoamide) | 2-Oxoglutarate + H+ + Lipoamide ⇌ CO2 + S Succinyldihydrolipoamide | cytosol | 1.2.4.2 | MBJDDIIC_00034 | -

Genes: MBJDDIIC_00034, MBJDDIIC_02624, MBJDDIIC_01319, MBJDDIIC_01829